Vitamin A metabolism in Homo sapiens
Subsystem of blankName (saracardoso/Metabolic_Models), a genome-scale metabolic model of Homo sapiens. It holds 6 reactions and 7 genes.

- PC-LD pool + retinol => 2-lysolecithin pool + retinyl-ester in the cytosol. Lecithin Retinol Acyltransferase, encoded by LRAT. PMID 14596594, 1503811, 15474300.
- 11-cis-retinol + PC-LD pool => 2-lysolecithin pool + retinyl-ester in the cytosol. Lecithin Retinol Acyltransferase (11-Cis) (EC 1.14.14.1), no gene assigned. PMID 1503811. Closed in the default model.
- 9-cis-retinol + PC-LD pool => 2-lysolecithin pool + Fatty Acid 9-Cis-Retinol in the cytosol. Lecithin Retinol Acyltransferase (9-Cis) (EC 5.4.99.7), no gene assigned. PMID 1503811. Closed in the default model.
- 9-cis-retinol + NADP+ => 9-cis-retinal + H+ + NADPH in the cytosol. Retinol Dehydrogenase (9-Cis, NADPH) (EC 1.1.1.105), encoded by RDH11 or RDH8 or RDH12 or RDH13 or SDR16C5 or RDH14. PMID 12226107, 12372410, 12435598, 1503811, 15258582, 15322982. Closed in the default model.
- 9-cis-retinal + H+ + NADPH + O2 => 4-OH-retinal + H2O + NADP+ in the cytosol. RE1906C (EC 2.5.1.18), no gene assigned. PMID 9647871. Closed in the default model.
- 11-cis-retinal + H+ + NADPH + O2 => 4-OH-9-cis-retinal + H2O + NADP+ in the cytosol. RE1905C (EC 2.5.1.18), no gene assigned. PMID 9647871. Closed in the default model.

Genes: LRAT, RDH11, RDH8, RDH12, RDH13, SDR16C5, RDH14